AGORA2 Staphylococcus aureus M0197: Galactose metabolism
Organism: Staphylococcus aureus M0197
9 reactions and 6 genes.

1. 6-phospho-beta-galactosidase (6PGALSZ), EC 3.2.1.85
   Water + Lactose 6-phosphate ⇌ 6-Phospho-D-galactose + D-glucose  (cytosol)

2. 6-phospho-beta-galactosidase (6PGALSZ2i), EC 3.2.1.85
   Water + Lactose 6-phosphate ⇌ 6-Phospho-D-galactose + beta D-glucose  (cytosol)
   Genes: SWY_RS05230
   MetaNetX MNXR59466

3. galactose-6-phosphate isomerase (GAL6PI), EC 5.3.1.26
   6-Phospho-D-galactose ⇌ D-Tagatose 6-phosphate  (cytosol)
   MetaNetX MNXR55526

4. Galactitol-1-phosphate dehydrogenase (GLTPD), EC 1.1.1.251
   Galactitol 1-phosphate + Nicotinamide adenine dinucleotide ⇌ proton + Nicotinamide adenine dinucleotide - reduced + D-Tagatose 6-phosphate  (cytosol)
   Genes: SWY_RS08930
   MetaNetX MNXR2713

5. Galactokinase (GALK), EC 2.7.1.6
   ATP + D-Galactose → ADP + D-galactopyranose 1-phosphate + proton  (cytosol)
   MetaNetX MNXR32659

6. UDPglucose-Hexose-1-Phosphate Uridylyltransferase (UGLT), EC 2.7.7.12
   D-galactopyranose 1-phosphate + UDPglucose ⇌ D-Glucose 1-phosphate + UDP-D-galactose(2-)  (cytosol)
   KEGG R00955; MetaNetX MNXR105090

7. UTP-Glucose-1-Phosphate Uridylyltransferase (GALU), EC 2.7.7.9
   D-Glucose 1-phosphate + proton + UTP ⇌ Diphosphate + UDPglucose  (cytosol)
   Genes: SWY_RS06730
   MetaNetX MNXR69105

8. UDPglucose 4-Epimerase (UDPG4E), EC 5.1.3.2
   UDPglucose ⇌ UDP-D-galactose(2-)  (cytosol)
   Genes: SWY_RS08335 or SWY_RS08510
   KEGG R00291; MetaNetX MNXR105057

9. Tagatose-bisphosphate aldolase (TGBPA), EC 4.1.2.40
   D-Tagatose 1,6-biphosphate ⇌ Dihydroxyacetone phosphate + Glyceraldehyde 3-phosphate  (cytosol)
   Genes: SWY_RS05245
   MetaNetX MNXR51075